Transport, mitochondrial in Homo sapiens
Subsystem of reconC (resendislab/Modeling_Heterogeneity_Cancer_Metabolism_MICOM), a genome-scale metabolic model of Homo sapiens. It holds 61 reactions and 11 genes.

- ammonioacetone [mitochondrion] → ammonioacetone [cytoplasm]. Aminoacetone transport (mitochondrial), no gene assigned.
- H+ [cytoplasm] + acetate [cytoplasm] ⇌ H+ [mitochondrion] + acetate [mitochondrion]. acetate mitochondrial transport via proton symport, no gene assigned. PMID 10198029, 15755952.
- choline [cytoplasm] ⇌ choline [mitochondrion]. choline transport via diffusion (cytosol to mitochondria), no gene assigned. PMID 10984.
- cholesterol [lysosome] ⇌ cholesterol [mitochondrion]. cholesterol intracellular transport, encoded by STARD3. PMID 12770731, 12070139, 12370263. specific mechanism not known, proton dependence for trans-mit transport has been suggested, however directionality and stoichiometry has not yet been elucidated. see PMID: 12770731 and others NJ. NS: transport from lysozyme to mitochondria?
- CO2 [cytoplasm] ⇌ CO2 [mitochondrion]. CO2 transport (diffusion), mitochondrial, no gene assigned. PMID 3081508.
- coenzyme A(4-) [cytoplasm] ⇌ coenzyme A(4-) [mitochondrion]. CoA transporter, encoded by SLC25A16. PMID 14598172. TV May not a "real" transporter, use in heart mitochondria model only
- dihydrofolate(2-) [cytoplasm] ⇌ dihydrofolate(2-) [mitochondrion]. dihydrofolate reversible mitochondrial transport, no gene assigned. PMID 11375437.
- ATP(4-) [mitochondrion] + dUDP(3-) [cytoplasm] → ATP(4-) [cytoplasm] + dUDP(3-) [mitochondrion]. dUDP transport via ATP antiport, encoded by SLC25A19. PMID 11226231.
- H2O [cytoplasm] + ATP(4-) [cytoplasm] + phosphatidyl-L-serine(1-) [cytoplasm] → ADP(3-) [cytoplasm] + H+ [cytoplasm] + phosphate [cytoplasm] + phosphatidyl-L-serine(1-) [mitochondrion]. phosphatidylserine flippase, encoded by ATP8A1 or ATP10A. PMID 10856717, 10198212, 11353404. See PMID: 10856717 - flippase activity no detailed data on which compartment ATP hydrolysis occurs, so for the time being assumed to be cytosolic NJ
- ADP(3-) [cytoplasm] + ATP(4-) [mitochondrion] → ATP(4-) [cytoplasm] + ADP(3-) [mitochondrion]. ADP/ATP transporter, mitochondrial (EC 2.7.4.6), encoded by SLC25A4 or SLC25A5 or SLC25A6. PMID 14598172.
- dTDP(3-) [mitochondrion] + dUTP [cytoplasm] → dTDP(3-) [cytoplasm] + dUTP [mitochondrion]. dUTP transport via dTDP antiport, encoded by SLC25A19. PMID 11226231.
- phosphate [mitochondrion] + fumarate(2-) [cytoplasm] ⇌ phosphate [cytoplasm] + fumarate(2-) [mitochondrion]. fumarate transport, mitochondrial, encoded by SLC25A10. PMID 14598172, 3587497.
- fumarate(2-) [cytoplasm] + succinate(2-) [mitochondrion] ⇌ succinate(2-) [cytoplasm] + fumarate(2-) [mitochondrion]. Mitochondrial Carrier (MC) TCDB:2.A.29.2.2, no gene assigned. PMID 10585886, 14598172, 17173541, 18406340, 4424886, 4441366, 5099217, 8329439.
- fumarate(2-) [cytoplasm] + (S)-malate(2-) [mitochondrion] ⇌ (S)-malate(2-) [cytoplasm] + fumarate(2-) [mitochondrion]. Mitochondrial Carrier (MC) TCDB:2.A.29.2.2, no gene assigned. PMID 10585886, 14598172, 17173541, 18406340, 4424886, 4441366, 5099217, 8329439.
- phosphate [mitochondrion] + (S)-malate(2-) [cytoplasm] ⇌ phosphate [cytoplasm] + (S)-malate(2-) [mitochondrion]. malate transport, mitochondrial, encoded by SLC25A10. PMID 14598172.
- phosphate [mitochondrion] + succinate(2-) [cytoplasm] ⇌ phosphate [cytoplasm] + succinate(2-) [mitochondrion]. succinate transport, mitochondrial, encoded by SLC25A10. PMID 14598172.
- 2-oxoglutarate(2-) [cytoplasm] + succinate(2-) [mitochondrion] ⇌ 2-oxoglutarate(2-) [mitochondrion] + succinate(2-) [cytoplasm]. Mitochondrial Carrier (MC) TCDB:2.A.29.2.2, no gene assigned. PMID 10585886, 14598172, 17173541, 18406340, 4424886, 4441366, 5099217, 8329439.
- glyoxylate [cytoplasm] ⇌ glyoxylate [mitochondrion]. glyoxylate transport, mitochondrial, no gene assigned. PMID 15240345.
- glycine betaine [mitochondrion] ⇌ glycine betaine [cytoplasm]. Glycine betaine transport via diffusion (mitochondria to cytosol), no gene assigned. PMID 8443213.
- glycine [cytoplasm] ⇌ glycine [mitochondrion]. glycine passive transport to mitochondria, no gene assigned. PMID 7388024. TDV Biochim Biophys Acta. 1980 Jun 6;598(3):588-94
- hydrogen peroxide [cytoplasm] → hydrogen peroxide [mitochondrion]. hydrogen peroxide mitochondrial transport, no gene assigned. PMID 2989289.
- (3S)-3-hydroxy-3-methylglutaryl-CoA [cytoplasm] ⇌ (3S)-3-hydroxy-3-methylglutaryl-CoA [mitochondrion]. Hydroxymethylglutaryl-CoA reversible mitochondrial transport, no gene assigned. PMID 14713247.
- L-leucine [cytoplasm] ⇌ L-leucine [mitochondrion]. leucine mitochondrial transport, no gene assigned. PMID 11004451.
- dioxygen [cytoplasm] ⇌ dioxygen [mitochondrion]. O2 transport (diffusion), no gene assigned. PMID 2551143.
- phosphatidylethanolamine [cytoplasm] ⇌ phosphatidylethanolamine [mitochondrion]. phosphatidylethanolamine scramblase, no gene assigned.
- H+ [cytoplasm] + phosphate [cytoplasm] → H+ [mitochondrion] + phosphate [mitochondrion]. phosphate transporter, mitochondrial, encoded by SLC25A3. PMID 14598172.
- propionate [cytoplasm] → propionate [mitochondrion]. Propionate transport, diffusion, no gene assigned. PMID 8135845. TDV Short-chain fatty acid can diffuse through mitochondrial membrane
- L-proline [cytoplasm] ⇌ L-proline [mitochondrion]. L-proline transport, mitochondrial, no gene assigned.
- L-glutamate(1-) [mitochondrion] + L-proline [cytoplasm] ⇌ L-glutamate(1-) [cytoplasm] + L-proline [mitochondrion]. Facilitated diffusion, no gene assigned. PMID 11004451, 8898903.
- (6S)-5,6,7,8-tetrahydrofolate(2-) [cytoplasm] ⇌ (6S)-5,6,7,8-tetrahydrofolate(2-) [mitochondrion]. 5,6,7,8-Tetrahydrofolate transport, diffusion, mitochondrial, no gene assigned. PMID 11375437.
- GTP(4-) [cytoplasm] + GDP(3-) [mitochondrion] ⇌ GDP(3-) [cytoplasm] + GTP(4-) [mitochondrion]. Mitochondrial Carrier (MC) TCDB:2.A.29.21.1, encoded by SLC25A6. PMID 11078702.
- ammonium [cytoplasm] ⇌ ammonium [mitochondrion]. Free diffusion, no gene assigned. PMID 3888072.
- thymine [cytoplasm] → thymine [mitochondrion]. Postulated transport reaction, no gene assigned. PMID 12006583, 1260500, 12838422, 14747464, 16595656, 168203, 17187757, 17279066, 3728675, 6778226, 7419607, 7479738, 8438778.
- Acetone [mitochondrion] ⇌ Acetone [extracellular space]. Free diffusion, no gene assigned. PMID 4358819.
- hydrogencarbonate [cytoplasm] ⇌ hydrogencarbonate [mitochondrion]. Free diffusion, no gene assigned. PMID 911815.
- dGMP(2-) [mitochondrion] → dGMP(2-) [cytoplasm]. Facilitated diffusion, no gene assigned. PMID 14770309, 14770310.
- 5,6-dihydrothymine [mitochondrion] → 5,6-dihydrothymine [cytoplasm]. Facilitated diffusion, no gene assigned. PMID 1260500.
- (R)-carnitine [cytoplasm] + O-malonylcarnitine [mitochondrion] ⇌ (R)-carnitine [mitochondrion] + O-malonylcarnitine [cytoplasm]. Facilitated diffusion, no gene assigned. PMID 14598172, 1735445, 18406340, 1988962, 2351134, 2355017, 6361812, 7892212, 8132483.
- dTMP(2-) [cytoplasm] ⇌ dTMP(2-) [mitochondrion]. Facilitated diffusion, no gene assigned. PMID 17124168.
- propionyl-CoA(4-) [cytoplasm] ⇌ propionyl-CoA(4-) [mitochondrion]. Postulated transport reaction (EC 6.2.1.3), no gene assigned. PMID 8584017.
- L-alanine [cytoplasm] → L-alanine [mitochondrion]. Transport reaction, no gene assigned. PMID 12930836, 16288981, 911815.
- pyruvate [mitochondrion] + acetoacetate [cytoplasm] ⇌ pyruvate [cytoplasm] + acetoacetate [mitochondrion]. Active transport (EC 1.3.1.27), no gene assigned.
- dATP(4-) [cytoplasm] → dATP(4-) [mitochondrion]. transport of dATP into mitochondria, no gene assigned. PMID 16816105.
- dCTP [cytoplasm] → dCTP [mitochondrion]. transport of dCTP into mitochondria, no gene assigned. PMID 16816105.
- dGTP [cytoplasm] → dGTP [mitochondrion]. transport of dGTP into mitochondria, no gene assigned. PMID 16816105.
- glycerone phosphate(2-) [mitochondrion] → glycerone phosphate(2-) [cytoplasm]. transport of DHAP into cytosol, no gene assigned.
- dTTP(4-) [cytoplasm] → dTTP(4-) [mitochondrion]. transport of dTTP into mitochondria, no gene assigned. PMID 16816105.
- sn-glycerol 3-phosphate(2-) [mitochondrion] ⇌ sn-glycerol 3-phosphate(2-) [cytoplasm]. glycerol-3-phopshate transport, cytoplasm, no gene assigned. added during gap filling. No evidence found for such a reaction.
- diphosphate(3-) [cytoplasm] ⇌ diphosphate(3-) [mitochondrion]. diphopshate transporter, mitochondrial, no gene assigned. added during gap-filling.
- dCDP(3-) [cytoplasm] + dTDP(3-) [mitochondrion] → dCDP(3-) [mitochondrion] + dTDP(3-) [cytoplasm]. dCDP transport via dTDP antiport, no gene assigned. PMID 11226231.
- dCDP(3-) [mitochondrion] + dUTP [cytoplasm] → dCDP(3-) [cytoplasm] + dUTP [mitochondrion]. dUTP transport via dCDP antiport, encoded by SLC25A19. PMID 11226231.
- dGDP(2-) [cytoplasm] + dTDP(3-) [mitochondrion] → dGDP(2-) [mitochondrion] + dTDP(3-) [cytoplasm]. dGDP transport via dTDP antiport, no gene assigned. PMID 11226231.
- dGDP(2-) [mitochondrion] + dUTP [cytoplasm] → dGDP(2-) [cytoplasm] + dUTP [mitochondrion]. dUTP transport via dGDP antiport, encoded by SLC25A19. PMID 11226231.
- H+ [cytoplasm] + L-lysinium(1+) [mitochondrion] + L-argininium(1+) [cytoplasm] → H+ [mitochondrion] + L-lysinium(1+) [cytoplasm] + L-argininium(1+) [mitochondrion]. Mitochondrial Carrier (MC) TCDB:2.A.29.19.1, encoded by SLC25A2. PMID 14598172.
- H+ [cytoplasm] + ornithine [cytoplasm] + L-argininium(1+) [mitochondrion] → H+ [mitochondrion] + L-argininium(1+) [cytoplasm] + ornithine [mitochondrion]. Mitochondrial Carrier (MC) TCDB:2.A.29.19.1, encoded by SLC25A2. PMID 14598172.
- H+ [cytoplasm] + L-argininium(1+) [cytoplasm] + L-citrulline [mitochondrion] → H+ [mitochondrion] + L-argininium(1+) [mitochondrion] + L-citrulline [cytoplasm]. Mitochondrial Carrier (MC) TCDB:2.A.29.19.1, encoded by SLC25A2. PMID 14598172.
- H+ [cytoplasm] + L-argininium(1+) [mitochondrion] + L-citrulline [cytoplasm] → H+ [mitochondrion] + L-argininium(1+) [cytoplasm] + L-citrulline [mitochondrion]. Mitochondrial Carrier (MC) TCDB:2.A.29.19.1, encoded by SLC25A2. PMID 14598172.
- H+ [cytoplasm] + L-lysinium(1+) [cytoplasm] + L-citrulline [mitochondrion] → H+ [mitochondrion] + L-lysinium(1+) [mitochondrion] + L-citrulline [cytoplasm]. Mitochondrial Carrier (MC) TCDB:2.A.29.19.1, encoded by SLC25A2. PMID 14598172.
- H+ [cytoplasm] + L-lysinium(1+) [mitochondrion] + L-citrulline [cytoplasm] → H+ [mitochondrion] + L-lysinium(1+) [cytoplasm] + L-citrulline [mitochondrion]. Mitochondrial Carrier (MC) TCDB:2.A.29.19.1, encoded by SLC25A2. PMID 14598172.
- H+ [cytoplasm] + L-lysinium(1+) [cytoplasm] + ornithine [mitochondrion] → H+ [mitochondrion] + ornithine [cytoplasm] + L-lysinium(1+) [mitochondrion]. Mitochondrial Carrier (MC) TCDB:2.A.29.19.1, encoded by SLC25A2. PMID 14598172.
- H+ [cytoplasm] + ornithine [cytoplasm] + L-lysinium(1+) [mitochondrion] → H+ [mitochondrion] + L-lysinium(1+) [cytoplasm] + ornithine [mitochondrion]. Mitochondrial Carrier (MC) TCDB:2.A.29.19.1, encoded by SLC25A2. PMID 14598172.

Genes: SLC25A4, SLC25A5, SLC25A6, STARD3, SLC25A16, SLC25A19, SLC25A10, SLC25A3, ATP8A1, ATP10A, SLC25A2